Pathway: Thiamine metabolism - Lactobacillus acidophilus FSI4
KEGG pathway laf00730
Organism: Lactobacillus acidophilus FSI4 (Prokaryotes > Bacteria > Bacilli > Lactobacillus)
Derived from the reference map by orthology, which does not show that the pathway is active here.
Class: Metabolism > Metabolism of cofactors and vitamins

Reactions
  Adenylyl-[sulfur-carrier protein] => Thiocarboxy-[sulfur-carrier protein]. [Enzyme]-S-sulfanylcysteine + Adenylyl-[sulfur-carrier protein] + Reduced acceptor <=> AMP + Thiocarboxy-[sulfur-carrier protein] + [Enzyme]-cysteine + Acceptor (R07461, EC 2.8.1.4). Catalysed by tRNA uracil 4-sulfurtransferase: thiI (SD55_0812).
  4-Amino-2-methyl-5-(phosphooxymethyl)pyrimidine => 4-Amino-5-hydroxymethyl-2-methylpyrimidine diphosphate. ATP + 4-Amino-2-methyl-5-(phosphooxymethyl)pyrimidine <=> ADP + 4-Amino-5-hydroxymethyl-2-methylpyrimidine diphosphate (R04509, EC 2.7.4.7). Catalysed by hydroxymethylpyrimidine/phosphomethylpyrimidine kinase: thiD (SD55_1871).
  Thiamin monophosphate => Thiamine. Thiamin monophosphate + H2O <=> Thiamine + Orthophosphate (R02135, EC 3.1.3.100). Catalysed by ribosome biogenesis GTPase / thiamine phosphate phosphatase: SD55_1307.
  Thiamine => Thiamin diphosphate. ATP + Thiamine <=> AMP + Thiamin diphosphate (R00619, EC 2.7.6.2). Catalysed by thiamine pyrophosphokinase: SD55_1305.
  4-Amino-5-hydroxymethyl-2-methylpyrimidine => 4-Amino-2-methyl-5-(phosphooxymethyl)pyrimidine. ATP + 4-Amino-5-hydroxymethyl-2-methylpyrimidine <=> ADP + 4-Amino-2-methyl-5-(phosphooxymethyl)pyrimidine (R03471, EC 2.7.1.49). Catalysed by hydroxymethylpyrimidine/phosphomethylpyrimidine kinase: thiD.
  Thiamin diphosphate => Thiamin monophosphate. Thiamin diphosphate + H2O <=> Thiamin monophosphate + Orthophosphate (R00615, EC 3.6.1.-). Catalysed by ribosome biogenesis GTPase / thiamine phosphate phosphatase: SD55_1307.
  Thiamin diphosphate => Thiamin triphosphate. Thiamin diphosphate + ADP <=> Thiamin triphosphate + AMP (R11319, EC 2.7.4.3). Catalysed by adenylate kinase: adk (SD55_0306).
  D-Glyceraldehyde 3-phosphate + Pyruvate => 1-Deoxy-D-xylulose 5-phosphate. Pyruvate + D-Glyceraldehyde 3-phosphate <=> 1-Deoxy-D-xylulose 5-phosphate + CO2 (R05636, EC 2.2.1.7). Catalysed by 1-deoxy-D-xylulose-5-phosphate synthase: SD55_0352.
  [Enzyme]-cysteine + L-Cysteine => [Enzyme]-S-sulfanylcysteine. [Enzyme]-cysteine + L-Cysteine <=> [Enzyme]-S-sulfanylcysteine + L-Alanine (R07460, EC 2.8.1.7). Catalysed by cysteine desulfurase: nifS (SD55_0811), SD55_1179.
